A KEGG organism pathway
Organism: Streptococcus pyogenes MGAS9429 (serotype M12) (Prokaryotes > Bacteria > Bacilli > Streptococcus)
Projected from a reference pathway through KEGG orthologs, so not all of it need apply to this organism.

[Reaction sequence 1]
1) D-Fructose 6-phosphate + D-Glyceraldehyde 3-phosphate <=> D-Erythrose 4-phosphate + D-Xylulose 5-phosphate (R01067, EC 2.2.1.1). Catalysed by transketolase: tkt (MGAS9429_Spy1373).
2) D-Erythrose 4-phosphate + D-Fructose 6-phosphate <=> Sedoheptulose 7-phosphate + D-Glyceraldehyde 3-phosphate. Sedoheptulose 7-phosphate + D-Glyceraldehyde 3-phosphate <=> D-Erythrose 4-phosphate + D-Fructose 6-phosphate (R08575, EC 2.2.1.2). Catalysed by transaldolase: MGAS9429_Spy1374, MGAS9429_Spy1662, mipB (MGAS9429_Spy1751).
3) Sedoheptulose 7-phosphate + D-Glyceraldehyde 3-phosphate <=> D-Ribose 5-phosphate + D-Xylulose 5-phosphate (R01641, EC 2.2.1.1). Catalysed by transketolase: tkt.
4) D-Xylulose 5-phosphate <=> D-Ribulose 5-phosphate. D-Ribulose 5-phosphate <=> D-Xylulose 5-phosphate (R01529, EC 5.1.3.1). Catalysed by ribulose-phosphate 3-epimerase: rpe (MGAS9429_Spy0226).
5) D-Ribulose 5-phosphate <=> D-Ribose 5-phosphate. D-Ribose 5-phosphate <=> D-Ribulose 5-phosphate (R01056, EC 5.3.1.6). Catalysed by ribose 5-phosphate isomerase A: rpiA (MGAS9429_Spy0751).

[Reaction sequence 2 (genes listed for only part of it)]
1) beta-D-Glucose 6-phosphate => D-Glucono-1,5-lactone 6-phosphate. Reaction R02736 or R10907. No gene is listed for this step.
2) D-Glucono-1,5-lactone 6-phosphate => 6-Phospho-D-gluconate. Reaction R02035. No gene is listed for this step.
3) 6-Phospho-D-gluconate => D-Ribulose 5-phosphate. Reaction R01528 or R10221. No gene is listed for this step.
4) D-Ribulose 5-phosphate <=> D-Xylulose 5-phosphate. Reaction R01529 (rpe), as in step 4 of reaction sequence 1.
5) From the product of step 3: D-Ribulose 5-phosphate <=> D-Ribose 5-phosphate. Reaction R01056 (rpiA), as in step 5 of reaction sequence 1.
6) D-Ribose 5-phosphate + D-Xylulose 5-phosphate <=> Sedoheptulose 7-phosphate + D-Glyceraldehyde 3-phosphate. Reaction R01641 (tkt), as in step 3 of reaction sequence 1.
7) Sedoheptulose 7-phosphate + D-Glyceraldehyde 3-phosphate <=> D-Erythrose 4-phosphate + D-Fructose 6-phosphate. Reaction R08575 (MGAS9429_Spy1374, MGAS9429_Spy1662, mipB), as in step 2 of reaction sequence 1.
8) D-Erythrose 4-phosphate + D-Xylulose 5-phosphate <=> D-Fructose 6-phosphate + D-Glyceraldehyde 3-phosphate. Reaction R01067 (tkt), as in step 1 of reaction sequence 1.
9) D-Fructose 6-phosphate <=> alpha-D-Glucose 6-phosphate. alpha-D-Glucose 6-phosphate <=> D-Fructose 6-phosphate (R13199, EC 5.3.1.9). Catalysed by glucose-6-phosphate isomerase: pgi (MGAS9429_Spy0187).
10) alpha-D-Glucose 6-phosphate <=> beta-D-Glucose 6-phosphate (R02739, EC 5.3.1.9). Catalysed by glucose-6-phosphate isomerase: pgi.

[Reaction sequence 3 (genes listed for only part of it)]
1) D-Ribulose 5-phosphate + Formaldehyde <=> D-arabino-Hex-3-ulose 6-phosphate. Reaction R05338. No gene is listed for this step.
2) D-arabino-Hex-3-ulose 6-phosphate <=> D-Fructose 6-phosphate. Reaction R05339. No gene is listed for this step.
3) D-Fructose 6-phosphate => D-Fructose 1,6-bisphosphate. ATP + D-Fructose 6-phosphate <=> ADP + D-Fructose 1,6-bisphosphate (R00756, EC 2.7.1.11). Catalysed by 6-phosphofructokinase 1: pfk (MGAS9429_Spy1093).
4) D-Fructose 1,6-bisphosphate <=> D-Glyceraldehyde 3-phosphate. D-Fructose 1,6-bisphosphate <=> Glycerone phosphate + D-Glyceraldehyde 3-phosphate (R01068, EC 4.1.2.13). Catalysed by fructose-bisphosphate aldolase, class II: fba (MGAS9429_Spy1610).

[Further reactions]
* 2-Dehydro-3-deoxy-6-phospho-D-gluconate <=> D-Glyceraldehyde 3-phosphate + Pyruvate (R05605, EC 4.1.2.14). Catalysed by 2-dehydro-3-deoxyphosphogluconate aldolase / (4S)-4-hydroxy-2-oxoglutarate aldolase: kgdA (MGAS9429_Spy0518).
* D-Ribose 5-phosphate <=> 5-Phospho-alpha-D-ribose 1-diphosphate. ATP + D-Ribose 5-phosphate <=> AMP + 5-Phospho-alpha-D-ribose 1-diphosphate (R01049, EC 2.7.6.1). Catalysed by ribose-phosphate pyrophosphokinase: prsA2 (MGAS9429_Spy0018), MGAS9429_Spy0964.
* 2-Dehydro-3-deoxy-D-gluconate => 2-Dehydro-3-deoxy-6-phospho-D-gluconate. ATP + 2-Dehydro-3-deoxy-D-gluconate <=> ADP + 2-Dehydro-3-deoxy-6-phospho-D-gluconate (R01541, EC 2.7.1.45). Catalysed by 2-dehydro-3-deoxygluconokinase: MGAS9429_Spy0517.
* D-Glyceraldehyde 3-phosphate => 3-Phospho-D-glycerate. D-Glyceraldehyde 3-phosphate + NADP+ + H2O <=> 3-Phospho-D-glycerate + NADPH + H+ (R01058, EC 1.2.1.9). Catalysed by glyceraldehyde-3-phosphate dehydrogenase (NADP+): gapN (MGAS9429_Spy1166).
* alpha-D-Glucose 6-phosphate <=> beta-D-Fructose 6-phosphate (R02740, EC 5.3.1.9). Catalysed by glucose-6-phosphate isomerase: pgi.
* alpha-D-Ribose 1-phosphate <=> D-Ribose 5-phosphate (R01057, EC 5.4.2.2, 5.4.2.7). Catalysed by phosphoglucomutase: pgmA (MGAS9429_Spy1041), MGAS9429_Spy1229; phosphopentomutase: deoB (MGAS9429_Spy0752).
* 2-Deoxy-D-ribose 1-phosphate <=> 2-Deoxy-D-ribose 5-phosphate (R02749, EC 5.4.2.7). Catalysed by phosphopentomutase: deoB.
* 2-Deoxy-D-ribose 5-phosphate <=> D-Glyceraldehyde 3-phosphate. 2-Deoxy-D-ribose 5-phosphate <=> D-Glyceraldehyde 3-phosphate + Acetaldehyde (R01066, EC 4.1.2.4). Catalysed by deoxyribose-phosphate aldolase: deoC (MGAS9429_Spy1590).

[Compounds on the reference map, across all species]
Pyruvate; D-Glucose; D-Fructose 6-phosphate; D-Ribose 5-phosphate; D-Glyceraldehyde 3-phosphate; 5-Phospho-alpha-D-ribose 1-diphosphate; D-Ribose; 3-Phospho-D-glycerate; D-Glucono-1,5-lactone; D-Ribulose 5-phosphate; 2-Dehydro-3-deoxy-D-gluconate; beta-D-Glucose; D-Xylulose 5-phosphate; D-Gluconic acid; D-Glycerate; D-Erythrose 4-phosphate; 6-Phospho-D-gluconate; D-Fructose 1,6-bisphosphate; D-Glyceraldehyde; alpha-D-Ribose 1-phosphate; 2-Phospho-D-glycerate; alpha-D-Glucose 6-phosphate; 2-Deoxy-D-ribose 1-phosphate; 2-Deoxy-D-ribose 5-phosphate; D-Ribose 1,5-bisphosphate; beta-D-Glucose 6-phosphate; D-Ribulose 1,5-bisphosphate; 6-Phospho-2-dehydro-D-gluconate; D-Glucono-1,5-lactone 6-phosphate; Deoxyribose; Sedoheptulose; 2-Amino-2-deoxy-D-gluconate; 2-Dehydro-3-deoxy-6-phospho-D-gluconate; Sedoheptulose 7-phosphate; D-arabino-Hex-3-ulose 6-phosphate; 2-Keto-D-gluconic acid; D-Glucosaminate-6-phosphate

This pathway is Pentose phosphate pathway - Streptococcus pyogenes MGAS9429 (serotype M12).
KEGG pathway spk00030
Class: Metabolism > Carbohydrate metabolism

The pentose phosphate pathway is a process of glucose turnover that produces NADPH as reducing equivalents and pentoses as essential parts of nucleotides. There are two different phases in the pathway. One is irreversible oxidative phase in which glucose-6P is converted to ribulose-5P by oxidative decarboxylation, and NADPH is generated. The other is reversible non-oxidative phase in which phosphorylated sugars are interconverted to generate xylulose-5P, ribulose-5P, and ribose-5P. Phosphoribosyl pyrophosphate (PRPP) formed from ribose-5P is an activated compound used in the biosynthesis of histidine and purine/pyrimidine nucleotides. This pathway map also shows the Entner-Doudoroff pathway where 6-P-gluconate is dehydrated and then cleaved into pyruvate and glyceraldehyde-3P.

[Modules complete in this genome]
* PRPP biosynthesis, ribose-5P => PRPP (M00005)
* Pentose phosphate pathway, non-oxidative phase, fructose-6P => ribose-5P (M00007)

[Related pathways]
* Glycolysis / Gluconeogenesis; Pentose and glucuronate interconversions; Galactose metabolism; Purine metabolism; Pyrimidine metabolism; Histidine metabolism; Glyoxylate and dicarboxylate metabolism; Vitamin B6 metabolism
